bin26.fa_assembly.RAST.mdl (vicru93/Community-scale-metabolic-modelling-in-AD): Pyrimidine metabolism
Organism: an organism or community that the file does not name
33 reactions and 42 genes.
The model file names no subsystems; reactions are grouped by the subsystem or pathway that their identifiers have in BiGG, VMH, KEGG or MetaCyc, so a group may be only a fragment of its pathway.

reaction | equation | compartment | EC | gene rule | PMID
ATP:CMP phosphotransferase | ATP + CMP + H+ <-> ADP + CDP | cytosol | 2.7.4.14, 2.7.4.25 | bin26.fa_assembly.RAST.CDS.2264 and bin26.fa_assembly.RAST.CDS.2264_mRNA | -
ATP:CDP phosphotransferase | ATP + CDP -> ADP + CTP | cytosol | 2.7.4.6 | - | -
2'-Deoxyuridine 5'-triphosphate:oxydized-thioredoxin 2'-oxidoreductase | CTP + trdrd -> H2O + dCTP + trdox | cytosol | 1.17.4.2 | bin26.fa_assembly.RAST.CDS.2290 and bin26.fa_assembly.RAST.CDS.2290_mRNA | -
NADPH:oxidized-thioredoxin oxidoreductase | NADPH + H+ + trdox -> NADP + trdrd | cytosol | 1.8.1.9, 1.6.4.5 | - | -
2'-Deoxyuridine 5'-triphosphate:oxydized-thioredoxin 2'-oxidoreductase | UTP + trdrd -> H2O + dUTP + trdox | cytosol | 1.17.4.2 | bin26.fa_assembly.RAST.CDS.2290 and bin26.fa_assembly.RAST.CDS.2290_mRNA | -
CTP diphosphohydrolase (diphosphate-forming) | H2O + CTP -> PPi + CMP + 2 H+ | cytosol | 3.6.1.65, 3.6.1.8, 3.6.1.- | bin26.fa_assembly.RAST.CDS.2050_mRNA and bin26.fa_assembly.RAST.CDS.2050 | -
ATP:dCMP phosphotransferase | ATP + H+ + dCMP <-> ADP + dCDP | cytosol | 2.7.4.14, 2.7.4.25 | bin26.fa_assembly.RAST.CDS.2264 and bin26.fa_assembly.RAST.CDS.2264_mRNA | -
2'-Deoxycytidine 5'-monophosphate phosphohydrolase | H2O + dCMP -> Phosphate + Deoxycytidine | cytosol | 3.1.3.-, 3.1.3.5 | bin26.fa_assembly.RAST.CDS.2467_mRNA and bin26.fa_assembly.RAST.CDS.2467 | -
(S)-Dihydroorotate amidohydrolase | H2O + S-Dihydroorotate <-> H+ + N-Carbamoyl-L-aspartate | cytosol | 3.5.2.3 | bin26.fa_assembly.RAST.CDS.726_mRNA and bin26.fa_assembly.RAST.CDS.1496_mRNA and bin26.fa_assembly.RAST.CDS.2001 and bin26.fa_assembly.RAST.CDS.2001_mRNA and bin26.fa_assembly.RAST.CDS.726 and bin26.fa_assembly.RAST.CDS.1496 | -
Cytidine-5'-monophosphate phosphohydrolase | H2O + CMP -> Phosphate + Cytidine | cytosol | 3.1.3.91, 3.1.3.5 | bin26.fa_assembly.RAST.CDS.2467_mRNA and bin26.fa_assembly.RAST.CDS.2467 | -
Cytidine:orthophosphate alpha-D-ribosyltransferase | Phosphate + Cytidine <-> Cytosine + Ribose 1-phosphate | cytosol | 2.4.2.2 | bin26.fa_assembly.RAST.CDS.892_mRNA and bin26.fa_assembly.RAST.CDS.892 | -
Uridine:phosphate alpha-D-ribosyltransferase | Phosphate + Uridine <-> Uracil + Ribose 1-phosphate | cytosol | 2.4.2.2, 2.4.2.3 | bin26.fa_assembly.RAST.CDS.892_mRNA and bin26.fa_assembly.RAST.CDS.892 | -
UMP:diphosphate phospho-alpha-D-ribosyltransferase | Uracil + PRPP -> PPi + H+ + UMP | cytosol | 2.4.2.9 | bin26.fa_assembly.RAST.CDS.1498 and bin26.fa_assembly.RAST.CDS.1266_mRNA and bin26.fa_assembly.RAST.CDS.1957_mRNA and bin26.fa_assembly.RAST.CDS.1957 and bin26.fa_assembly.RAST.CDS.1266 and bin26.fa_assembly.RAST.CDS.1498_mRNA | -
Uridine 5'-monophosphate phosphohydrolase | H2O + UMP -> Phosphate + Uridine | cytosol | 3.1.3.5 | bin26.fa_assembly.RAST.CDS.2467_mRNA and bin26.fa_assembly.RAST.CDS.2467 | -
ATP:UMP phosphotransferase | ATP + H+ + UMP <-> ADP + UDP | cytosol | 2.7.4.4, 2.7.4.22, 2.7.4.14 | bin26.fa_assembly.RAST.CDS.2569 | -
deoxyuridine:orthophosphate 2-deoxy-D-ribosyltransferase | Phosphate + Deoxyuridine <-> Uracil + deoxyribose-1-phosphate | cytosol | 2.4.2.23, 2.4.2.1, 2.4.2.4, 2.4.2.3 | bin26.fa_assembly.RAST.CDS.1792 or (bin26.fa_assembly.RAST.CDS.892_mRNA and bin26.fa_assembly.RAST.CDS.892) | -
thymidine:phosphate deoxy-alpha-D-ribosyltransferase | Phosphate + Thymidine <-> Thymine + deoxyribose-1-phosphate | cytosol | 2.4.2.4, 2.4.2.2 | bin26.fa_assembly.RAST.CDS.892_mRNA and bin26.fa_assembly.RAST.CDS.892 | -
hydrogen-carbonate:L-glutamine amido-ligase (ADP-forming, carbamate-phosphorylating) | H2O + 2 ATP + L-Glutamine + H2CO3 -> 2 ADP + Phosphate + L-Glutamate + 2 H+ + Carbamoylphosphate | cytosol | 6.3.5.5 | bin26.fa_assembly.RAST.CDS.1484_mRNA and bin26.fa_assembly.RAST.CDS.1888 and bin26.fa_assembly.RAST.CDS.1888_mRNA and bin26.fa_assembly.RAST.CDS.1484 | -
Carbamoyl-phosphate:L-aspartate carbamoyltransferase | L-Aspartate + Carbamoylphosphate -> Phosphate + H+ + N-Carbamoyl-L-aspartate | cytosol | 2.1.3.2 | bin26.fa_assembly.RAST.CDS.1497 and bin26.fa_assembly.RAST.CDS.1497_mRNA | -
(S)-dihydroorotate:NAD+ oxidoreductase | NAD + S-Dihydroorotate <-> NADH + H+ + Orotate | cytosol | 1.3.3.2, 1.3.1.14 | (bin26.fa_assembly.RAST.CDS.1107 and bin26.fa_assembly.RAST.CDS.1107_mRNA) or (bin26.fa_assembly.RAST.CDS.1106 and bin26.fa_assembly.RAST.CDS.1106_mRNA) | -
Orotidine-5'-phosphate:diphosphate phospho-alpha-D-ribosyl-transferase | PRPP + Orotate -> PPi + H+ + Orotidylic acid | cytosol | 2.4.2.10 | - | -
orotidine-5'-phosphate carboxy-lyase (UMP-forming) | H+ + Orotidylic acid -> CO2 + UMP | cytosol | 4.1.1.23 | bin26.fa_assembly.RAST.CDS.1483_mRNA and bin26.fa_assembly.RAST.CDS.1483 | -
ATP:UDP phosphotransferase | ATP + UDP -> ADP + UTP | cytosol | 2.7.4.6 | - | -
Uridine triphosphate pyrophosphohydrolase | H2O + UTP -> PPi + 2 H+ + UMP | cytosol | 3.6.1.19, 3.6.1.8 | bin26.fa_assembly.RAST.CDS.2050_mRNA and bin26.fa_assembly.RAST.CDS.2050 | -
UTP:L-glutamine amido-ligase (ADP-forming) | H2O + ATP + L-Glutamine + UTP -> ADP + Phosphate + L-Glutamate + CTP + 2 H+ | cytosol | 6.3.4.2 | bin26.fa_assembly.RAST.CDS.2740_mRNA and bin26.fa_assembly.RAST.CDS.2740 and bin26.fa_assembly.RAST.CDS.2797_mRNA and bin26.fa_assembly.RAST.CDS.2797 | -
UTP:ammonia ligase(ADP-forming) | ATP + NH3 + UTP -> ADP + Phosphate + CTP + 2 H+ | cytosol | 6.3.4.2 | bin26.fa_assembly.RAST.CDS.2740_mRNA and bin26.fa_assembly.RAST.CDS.2740 and bin26.fa_assembly.RAST.CDS.2797_mRNA and bin26.fa_assembly.RAST.CDS.2797 | -
Thymidylate 5'-phosphohydrolase | H2O + dTMP -> Phosphate + Thymidine | cytosol | 3.1.3.35, 3.1.3.5 | bin26.fa_assembly.RAST.CDS.2467_mRNA and bin26.fa_assembly.RAST.CDS.2467 | -
ATP:dUMP phosphotransferase | ATP + H+ + dUMP <-> ADP + dUDP | cytosol | 2.7.4.4, 2.7.4.9 | bin26.fa_assembly.RAST.CDS.2897 and bin26.fa_assembly.RAST.CDS.2897_mRNA | -
2'-Deoxyuridine 5'-monophosphate phosphohydrolase | H2O + dUMP -> Phosphate + Deoxyuridine | cytosol | 3.1.3.5 | bin26.fa_assembly.RAST.CDS.2467_mRNA and bin26.fa_assembly.RAST.CDS.2467 | -
ATP:deoxyuridine 5'-phosphotransferase | ATP + Deoxyuridine -> ADP + H+ + dUMP | cytosol | 2.7.1.21 | - | -
5,10-methylenetetrahydrofolate,NADPH:dUMP C-methyltransferase | 5-10-Methylenetetrahydrofolate + dUMP + FADH2 -> FAD + H+ + Tetrahydrofolate + dTMP | cytosol | 2.1.1.148 | - | -
ATP:dTMP phosphotransferase | ATP + H+ + dTMP <-> ADP + dTDP | cytosol | 2.7.4.12, 2.7.4.9, 2.7.4.13 | bin26.fa_assembly.RAST.CDS.2897 and bin26.fa_assembly.RAST.CDS.2897_mRNA | -
ATP:dTDP phosphotransferase | ATP + dTDP -> ADP + TTP | cytosol | 2.7.4.6 | - | -

Genes: bin26.fa_assembly.RAST.CDS.2264, bin26.fa_assembly.RAST.CDS.2264_mRNA, bin26.fa_assembly.RAST.CDS.2467_mRNA, bin26.fa_assembly.RAST.CDS.2467, bin26.fa_assembly.RAST.CDS.2290, bin26.fa_assembly.RAST.CDS.2290_mRNA, bin26.fa_assembly.RAST.CDS.1483_mRNA, bin26.fa_assembly.RAST.CDS.1483, bin26.fa_assembly.RAST.CDS.726_mRNA, bin26.fa_assembly.RAST.CDS.1496_mRNA, bin26.fa_assembly.RAST.CDS.2001, bin26.fa_assembly.RAST.CDS.2001_mRNA, bin26.fa_assembly.RAST.CDS.726, bin26.fa_assembly.RAST.CDS.1496, bin26.fa_assembly.RAST.CDS.2050_mRNA, bin26.fa_assembly.RAST.CDS.2050, bin26.fa_assembly.RAST.CDS.892_mRNA, bin26.fa_assembly.RAST.CDS.892, bin26.fa_assembly.RAST.CDS.1498, bin26.fa_assembly.RAST.CDS.1266_mRNA, bin26.fa_assembly.RAST.CDS.1957_mRNA, bin26.fa_assembly.RAST.CDS.1957, bin26.fa_assembly.RAST.CDS.1266, bin26.fa_assembly.RAST.CDS.1498_mRNA, bin26.fa_assembly.RAST.CDS.2740_mRNA, bin26.fa_assembly.RAST.CDS.2740, bin26.fa_assembly.RAST.CDS.2797_mRNA, bin26.fa_assembly.RAST.CDS.2797, bin26.fa_assembly.RAST.CDS.1497, bin26.fa_assembly.RAST.CDS.1497_mRNA, bin26.fa_assembly.RAST.CDS.1484_mRNA, bin26.fa_assembly.RAST.CDS.1888, bin26.fa_assembly.RAST.CDS.1888_mRNA, bin26.fa_assembly.RAST.CDS.1484, bin26.fa_assembly.RAST.CDS.1107, bin26.fa_assembly.RAST.CDS.1107_mRNA, bin26.fa_assembly.RAST.CDS.1106, bin26.fa_assembly.RAST.CDS.1106_mRNA, bin26.fa_assembly.RAST.CDS.2897, bin26.fa_assembly.RAST.CDS.2897_mRNA, bin26.fa_assembly.RAST.CDS.2569, bin26.fa_assembly.RAST.CDS.1792